A KEGG organism pathway
Organism: Escherichia coli K-12 C3026 (Prokaryotes > Bacteria > Enterobacteria > Escherichia)
Genes are placed on KEGG's reference pathway by orthology. The organism may not use every step.

[Reactions]
- 5-Carboxy-2-pentenoyl-CoA => (3S)-3-Hydroxyadipyl-CoA. 5-Carboxy-2-pentenoyl-CoA + H2O <=> (3S)-3-Hydroxyadipyl-CoA (R06942, EC 4.2.1.17). Catalysed by enoyl-CoA hydratase: C3026_08130; 3-hydroxyacyl-CoA dehydrogenase / enoyl-CoA hydratase / 3-hydroxybutyryl-CoA epimerase: fadJ (C3026_13030); 3-hydroxyacyl-CoA dehydrogenase / enoyl-CoA hydratase / 3-hydroxybutyryl-CoA epimerase / enoyl-CoA isomerase: fadB (C3026_20795).
- (3S)-3-Hydroxyadipyl-CoA => 3-Oxoadipyl-CoA. (3S)-3-Hydroxyadipyl-CoA + NAD+ <=> 3-Oxoadipyl-CoA + NADH + H+ (R06941, EC 1.1.1.35). Catalysed by 3-hydroxyacyl-CoA dehydrogenase / enoyl-CoA hydratase / 3-hydroxybutyryl-CoA epimerase: fadJ; 3-hydroxyacyl-CoA dehydrogenase / enoyl-CoA hydratase / 3-hydroxybutyryl-CoA epimerase / enoyl-CoA isomerase: fadB.

Name of this pathway: Caprolactam degradation - Escherichia coli K-12 C3026
KEGG pathway ecoc00930
Class: Metabolism > Xenobiotics biodegradation and metabolism
